Sphingolipid metabolism in Homo sapiens
Subsystem of OVCAR_4_Zielinski_2017_core (PhysiCelldFBA/dfba_sbml_models), a genome-scale metabolic model of Homo sapiens. It holds 5 reactions and 5 genes.
The model file names no subsystems; reactions are grouped by the subsystem or pathway that their identifiers have in BiGG, VMH, KEGG or MetaCyc, so a group may be only a fragment of its pathway.

1. serine C-palmitoyltransferase, EC 2.3.1.50
   H+ + Palmitoyl-CoA (n-C16:0CoA) + L-Serine -> 3-Dehydrosphinganine + CO2 + Coenzyme A  (cytosol)
   Genes: SPTLC1 and SPTLC2

2. 3-Dehydrosphinganine reductase, EC 1.1.1.102
   3-Dehydrosphinganine + H+ + Nicotinamide adenine dinucleotide - reduced -> Nicotinamide adenine dinucleotide + Sphinganine  (cytosol)
   Genes: KDSR

3. dihydrosphingosine N-acyltransferase
   R total Coenzyme A + Sphinganine -> Coenzyme A + dihydroceramide (homo sapiens) + H+  (cytosol)

4. dihydroceramide desaturase
   dihydroceramide (homo sapiens) + Nicotinamide adenine dinucleotide -> ceramide (homo sapiens) + H+ + Nicotinamide adenine dinucleotide - reduced  (cytosol)
   Genes: DEGS1 or DEGS1

5. Sphingomyelin synthase (homo sapiens)
   ceramide (homo sapiens) + Phosphatidylcholine (homo sapiens) -> diacylglycerol (homo sapiens) + sphingomyelin (homo sapiens)  (cytosol)
   Genes: SGMS1